Lactobacillus casei CRF28 (Tjmoutinho/Lactobacillus): Naphthalene degradation
Organism: Lacticaseibacillus casei CRF28
7 reactions and 3 genes.
The model file names no subsystems; reactions are grouped by the subsystem or pathway that their identifiers have in BiGG, VMH, KEGG or MetaCyc, so a group may be only a fragment of its pathway.

1. rxn04723, EC 1.2.1.-
   H2O + NAD + 3-Methylsalicylaldehyde <=> NADH + 2 H+ + 3-Methylsalicylate  (cytosol)
   Genes: 1051654_._3_._peg_._54

2. (2-naphthyl)methanol:NAD+ oxidoreductase, EC 1.1.1.1
   NAD + (2-Naphthyl)methanol <=> NADH + H+ + 2-Naphthaldehyde  (cytosol)
   Genes: 1051654_._3_._peg_._1814 or 1051654_._3_._peg_._665

3. rxn04737, EC 1.2.1.-
   H2O + NAD + 2-Naphthaldehyde <=> NADH + 2 H+ + 2-Naphthoic acid  (cytosol)
   Genes: 1051654_._3_._peg_._54

4. salicylaldehyde:NAD+ oxidoreductase, EC 1.2.1.-, 1.2.1.65
   H2O + NAD + Salicylaldehyde <=> NADH + 2 H+ + SALC  (cytosol)
   Genes: 1051654_._3_._peg_._54

5. 1-hydroxymethylnaphthalene:NAD+ oxidoreductase, EC 1.1.1.1
   NAD + 1-Naphthalenemethanol <=> NADH + H+ + 1-Naphthaldehyde  (cytosol)
   Genes: 1051654_._3_._peg_._1814 or 1051654_._3_._peg_._665

6. rxn04727, EC 1.2.1.-
   H2O + NAD + 1-Naphthaldehyde <=> NADH + 2 H+ + 1-Naphthoic acid  (cytosol)
   Genes: 1051654_._3_._peg_._54

7. rxn04744, EC 1.2.1.-
   H2O + NAD + 4-Hydroxymethylsalicylaldehyde <=> NADH + 2 H+ + 4-Hydroxymethylsalicylate  (cytosol)
   Genes: 1051654_._3_._peg_._54